Lactobacillus lindneri DSM 20690 = JCM 11027 (Tjmoutinho/Lactobacillus): Transport
Organism: Fructilactobacillus lindneri DSM 20690 = JCM 11027
85 reactions and 42 genes.
The model file names no subsystems; reactions are grouped by the subsystem or pathway that their identifiers have in BiGG, VMH, KEGG or MetaCyc, so a group may be only a fragment of its pathway.

1. hydrogenase (ubiquinone-8: 2 protons) (rxn10118_c), EC 1.18.99.1
   2 H+ [cytosol] + H2 [cytosol] + Ubiquinone-8 [cytosol] => 2 H+ [extracellular] + Ubiquinol-8 [cytosol]
   Genes: 1122148_._5_._peg_._908 or 1122148_._5_._peg_._909 or 1122148_._5_._peg_._910

2. L-methionine R-oxide transport via ABC system (rxn05614_c)
   H2O [cytosol] + ATP [cytosol] + L-methionine R-oxide [extracellular] => ADP [cytosol] + Phosphate [cytosol] + H+ [cytosol] + L-methionine R-oxide [cytosol]
   Genes: (1122148_._5_._peg_._1036 or 1122148_._5_._peg_._1081 or 1122148_._5_._peg_._353 or 1122148_._5_._peg_._393) and 1122148_._5_._peg_._1039

3. Lead (Pb+2) ABC transporter (rxn10344_c)
   H2O [cytosol] + ATP [cytosol] + Pb [cytosol] => ADP [cytosol] + Phosphate [cytosol] + H+ [cytosol] + Pb [extracellular]
   Genes: 1122148_._5_._peg_._130

4. glycine transport in/out via proton symport (rxn05582_c), EC 2.A.3.1.-
   Glycine [extracellular] + H+ [extracellular] <=> Glycine [cytosol] + H+ [cytosol]
   Genes: 1122148_._5_._peg_._139 or 1122148_._5_._peg_._687

5. oligopeptide-transporting ATPase (rxn05542_c), EC 3.6.3.23, 3.A.1.5.-
   H2O [cytosol] + ATP [cytosol] + L-alanylglycine [extracellular] => ADP [cytosol] + Phosphate [cytosol] + H+ [cytosol] + L-alanylglycine [cytosol]
   Genes: 1122148_._5_._peg_._1148 or 1122148_._5_._peg_._1150 or 1122148_._5_._peg_._1149 or 1122148_._5_._peg_._1152

6. Dipeptide transport via ABC system (ala-thr) (rxn05545_c), EC 3.A.1.5.-
   H2O [cytosol] + ATP [cytosol] + ala-L-Thr-L [extracellular] => ADP [cytosol] + Phosphate [cytosol] + H+ [cytosol] + ala-L-Thr-L [cytosol]
   Genes: 1122148_._5_._peg_._1148 or 1122148_._5_._peg_._1150 or 1122148_._5_._peg_._1149 or 1122148_._5_._peg_._1152

7. Dipeptide transport via ABC system (ala-glu) (rxn05541_c), EC 3.A.1.5.-
   H2O [cytosol] + ATP [cytosol] + ala-L-glu-L [extracellular] => ADP [cytosol] + Phosphate [cytosol] + H+ [cytosol] + ala-L-glu-L [cytosol]
   Genes: 1122148_._5_._peg_._1148 or 1122148_._5_._peg_._1150 or 1122148_._5_._peg_._1149 or 1122148_._5_._peg_._1152

8. Cadmium-translocating P-type ATPase (rxn05516_c), EC 3.6.3.3, 3.6.3.46, 3.A.3.-.-
   H2O [cytosol] + ATP [cytosol] + Cd2+ [cytosol] => ADP [cytosol] + Phosphate [cytosol] + H+ [cytosol] + Cd2+ [extracellular]
   Genes: 1122148_._5_._peg_._130

9. H2Ot5 (rxn05319_c)
   H2O [cytosol] => H2O [extracellular]

10. Na+/glutamate symport (rxn05298_c)
   L-Glutamate [extracellular] + Na+ [extracellular] <=> L-Glutamate [cytosol] + Na+ [cytosol]
   Genes: 1122148_._5_._peg_._1644

11. 4-aminobutyrate/glutamate antiport (rxn10136_c)
   L-Glutamate [extracellular] + GABA [cytosol] <=> L-Glutamate [cytosol] + GABA [extracellular]
   Genes: 1122148_._5_._peg_._146 or 1122148_._5_._peg_._147 or 1122148_._5_._peg_._148

12. oligopeptide-transporting ATPase (rxn05539_c), EC 3.6.3.23, 3.A.1.5.-
   H2O [cytosol] + ATP [cytosol] + Cys-Gly [extracellular] => ADP [cytosol] + Phosphate [cytosol] + H+ [cytosol] + Cys-Gly [cytosol]
   Genes: 1122148_._5_._peg_._1148 or 1122148_._5_._peg_._1150 or 1122148_._5_._peg_._1149 or 1122148_._5_._peg_._1152

13. D-gluconate transport via proton symport, reversible (rxn05571_c)
   H+ [extracellular] + GLCN [extracellular] <=> H+ [cytosol] + GLCN [cytosol]
   Genes: 1122148_._5_._peg_._21

14. Ammonia transport via diffusion (rxn05466_c)
   NH3 [extracellular] <=> NH3 [cytosol]
   Genes: 1122148_._5_._peg_._1166 or 1122148_._5_._peg_._1167

15. arginine/ornithine antiporter (rxn10131_c)
   L-Arginine [extracellular] + Ornithine [cytosol] <=> L-Arginine [cytosol] + Ornithine [extracellular]
   Genes: 1122148_._5_._peg_._266

16. oligopeptide-transporting ATPase (rxn05535_c), EC 3.6.3.23, 3.A.1.5.-
   H2O [cytosol] + ATP [cytosol] + Gly-Met [extracellular] => ADP [cytosol] + Phosphate [cytosol] + H+ [cytosol] + Gly-Met [cytosol]
   Genes: 1122148_._5_._peg_._1148 or 1122148_._5_._peg_._1150 or 1122148_._5_._peg_._1149 or 1122148_._5_._peg_._1152

17. phosphate-transporting ATPase (rxn05145_c), EC 3.6.3.27, 3.A.1.7.-, 7.3.2.1
   H2O [cytosol] + ATP [cytosol] + Phosphate [extracellular] <=> ADP [cytosol] + 2 Phosphate [cytosol] + H+ [cytosol]
   Genes: (1122148_._5_._peg_._1356 or 1122148_._5_._peg_._1357) and 1122148_._5_._peg_._1353 and 1122148_._5_._peg_._1354 and 1122148_._5_._peg_._1355

18. nonpolar-amino-acid-transporting ATPase (rxn05219_c), EC 3.6.3.22
   H2O [cytosol] + ATP [cytosol] + L-Methionine [extracellular] => ADP [cytosol] + Phosphate [cytosol] + L-Methionine [cytosol] + H+ [cytosol]
   Genes: (1122148_._5_._peg_._1036 or 1122148_._5_._peg_._1081 or 1122148_._5_._peg_._353 or 1122148_._5_._peg_._393) and 1122148_._5_._peg_._1039

19. cytochrome oxidase bo3 (ubiquinol-8: 2.5 protons) (rxn10113_c)
   0.5 O2 [cytosol] + 2.5 H+ [cytosol] + Ubiquinol-8 [cytosol] => H2O [cytosol] + 2.5 H+ [extracellular] + Ubiquinone-8 [cytosol]
   Genes: (1122148_._5_._peg_._908 or 1122148_._5_._peg_._909 or 1122148_._5_._peg_._910) and 1122148_._5_._peg_._907

20. zinc transport via ABC system (rxn05150_c), EC 3.A.1.15.-, 7.2.2.s
   H2O [cytosol] + ATP [cytosol] + Zn2+ [extracellular] => ADP [cytosol] + Phosphate [cytosol] + Zn2+ [cytosol] + H+ [cytosol]
   Genes: 1122148_._5_._peg_._1286

21. oligopeptide-transporting ATPase (rxn05533_c), EC 3.6.3.23, 3.A.1.5.-
   H2O [cytosol] + ATP [cytosol] + ala-L-asp-L [extracellular] => ADP [cytosol] + Phosphate [cytosol] + H+ [cytosol] + ala-L-asp-L [cytosol]
   Genes: 1122148_._5_._peg_._1148 or 1122148_._5_._peg_._1150 or 1122148_._5_._peg_._1149 or 1122148_._5_._peg_._1152

22. Gly-Phe ABC transporters (rxn12850_c), EC 3.A.1.5.-
   H2O [cytosol] + ATP [cytosol] + Gly-Phe [extracellular] => ADP [cytosol] + Phosphate [cytosol] + H+ [cytosol] + Gly-Phe [cytosol]
   Genes: 1122148_._5_._peg_._1148 or 1122148_._5_._peg_._1150 or 1122148_._5_._peg_._1149 or 1122148_._5_._peg_._1152

23. D-serine transport via proton symport (rxn05649_c), EC 2.A.3.1.-
   H+ [extracellular] + D-Serine [extracellular] <=> H+ [cytosol] + D-Serine [cytosol]
   Genes: 1122148_._5_._peg_._139 or 1122148_._5_._peg_._687

24. SERt2 (rxn05307_c), EC 2.A.42.-.-
   L-Serine [extracellular] + H+ [extracellular] <=> L-Serine [cytosol] + H+ [cytosol]
   Genes: 1122148_._5_._peg_._139 or 1122148_._5_._peg_._687

25. D-methionine transport via ABC system (rxn05183_c), EC 7.4.2.j
   H2O [cytosol] + ATP [cytosol] + D-Methionine [extracellular] => ADP [cytosol] + Phosphate [cytosol] + H+ [cytosol] + D-Methionine [cytosol]
   Genes: (1122148_._5_._peg_._1036 or 1122148_._5_._peg_._1081 or 1122148_._5_._peg_._353 or 1122148_._5_._peg_._393) and 1122148_._5_._peg_._1039

26. Butyro-betaine ABC transport (rxn05193_c)
   H2O [cytosol] + ATP [cytosol] + Butyro-betaine [extracellular] => ADP [cytosol] + Phosphate [cytosol] + H+ [cytosol] + Butyro-betaine [cytosol]
   Genes: 1122148_._5_._peg_._211 and 1122148_._5_._peg_._212

27. Gly-Cys ABC transporters (rxn12848_c), EC 3.A.1.5.-
   H2O [cytosol] + ATP [cytosol] + Gly-Cys [extracellular] => ADP [cytosol] + Phosphate [cytosol] + H+ [cytosol] + Gly-Cys [cytosol]
   Genes: 1122148_._5_._peg_._1148 or 1122148_._5_._peg_._1150 or 1122148_._5_._peg_._1149 or 1122148_._5_._peg_._1152

28. oligopeptide-transporting ATPase (rxn05547_c), EC 3.6.3.23, 3.A.1.5.-
   H2O [cytosol] + ATP [cytosol] + Gly-Gln [extracellular] => ADP [cytosol] + Phosphate [cytosol] + H+ [cytosol] + Gly-Gln [cytosol]
   Genes: 1122148_._5_._peg_._1148 or 1122148_._5_._peg_._1150 or 1122148_._5_._peg_._1149 or 1122148_._5_._peg_._1152

29. allantoin transport in via proton symport (rxn05682_c)
   H+ [extracellular] + Allantoin [extracellular] <=> H+ [cytosol] + Allantoin [cytosol]
   Genes: 1122148_._5_._peg_._1408

30. riboflavin transport in via proton symport (rxn05645_c)
   H+ [extracellular] + Riboflavin [extracellular] <=> H+ [cytosol] + Riboflavin [cytosol]
   Genes: 1122148_._5_._peg_._1058

31. D-alanine transport via proton symport (rxn05494_c), EC 2.A.3.1.-
   H+ [extracellular] + D-Alanine [extracellular] <=> H+ [cytosol] + D-Alanine [cytosol]
   Genes: (1122148_._5_._peg_._139 or 1122148_._5_._peg_._687) or (1122148_._5_._peg_._139 or 1122148_._5_._peg_._687)

32. cytosine transport in via proton symport (rxn05527_c)
   H+ [extracellular] + Cytosine [extracellular] <=> H+ [cytosol] + Cytosine [cytosol]
   Genes: 1122148_._5_._peg_._1408

33. Mg2+-importing ATPase (rxn10571_c), EC 3.6.3.2, 7.2.2.m
   H2O [cytosol] + ATP [cytosol] + Mg [extracellular] => ADP [cytosol] + Phosphate [cytosol] + H+ [cytosol] + Mg [cytosol]

34. Thiamine transporter (rxn09657_c)
   H+ [extracellular] + Thiamin [extracellular] <=> H+ [cytosol] + Thiamin [cytosol]
   Genes: 1122148_._5_._peg_._1408

35. L-lysine reversible transport via proton symport (rxn09674_c)
   L-Lysine [extracellular] + H+ [extracellular] <=> L-Lysine [cytosol] + H+ [cytosol]
   Genes: 1122148_._5_._peg_._116

36. Glycine betaine transport via ABC system (rxn05181_c), EC 3.A.1.12.-
   H2O [cytosol] + ATP [cytosol] + BET [extracellular] => ADP [cytosol] + Phosphate [cytosol] + H+ [cytosol] + BET [cytosol]
   Genes: 1122148_._5_._peg_._211 and 1122148_._5_._peg_._212

37. Gly-Try ABC transporters (rxn12851_c), EC 3.A.1.5.-
   H2O [cytosol] + ATP [cytosol] + Gly-Tyr [extracellular] => ADP [cytosol] + Phosphate [cytosol] + H+ [cytosol] + Gly-Tyr [cytosol]
   Genes: 1122148_._5_._peg_._1148 or 1122148_._5_._peg_._1150 or 1122148_._5_._peg_._1149 or 1122148_._5_._peg_._1152

38. ATP phosphohydrolase (ferric-ion-transporting) (rxn05195_c), EC 3.6.3.30, 7.2.2.e
   H2O [cytosol] + ATP [cytosol] + fe3 [extracellular] => ADP [cytosol] + Phosphate [cytosol] + H+ [cytosol] + fe3 [cytosol]

39. Proton sodium antiport (rxn05209_c)
   H+ [cytosol] + Na+ [extracellular] <=> H+ [extracellular] + Na+ [cytosol]
   Genes: 1122148_._5_._peg_._344 or 1122148_._5_._peg_._344

40. manganese transport in via proton symport (rxn05618_c), EC 2.A.55.-.-
   Mn2+ [extracellular] + H+ [extracellular] => Mn2+ [cytosol] + H+ [cytosol]
   Genes: 1122148_._5_._peg_._1066

41. arsenobetaine transport in via ABC system (rxn05504_c)
   H2O [cytosol] + ATP [cytosol] + ARSENOBETAINE [extracellular] => ADP [cytosol] + Phosphate [cytosol] + H+ [cytosol] + ARSENOBETAINE [cytosol]
   Genes: 1122148_._5_._peg_._211 and 1122148_._5_._peg_._212

42. L-methionine S-oxide transport via ABC system (rxn05613_c)
   H2O [cytosol] + ATP [cytosol] + L-Methionine S-oxide [extracellular] => ADP [cytosol] + Phosphate [cytosol] + H+ [cytosol] + L-Methionine S-oxide [cytosol]
   Genes: (1122148_._5_._peg_._1036 or 1122148_._5_._peg_._1081 or 1122148_._5_._peg_._353 or 1122148_._5_._peg_._393) and 1122148_._5_._peg_._1039

43. Mercury (Hg+2) ABC transporter (rxn10343_c)
   H2O [cytosol] + ATP [cytosol] + Hg2+ [cytosol] => ADP [cytosol] + Phosphate [cytosol] + H+ [cytosol] + Hg2+ [extracellular]
   Genes: 1122148_._5_._peg_._130

44. oligopeptide-transporting ATPase (rxn05544_c), EC 3.6.3.23, 3.A.1.5.-
   H2O [cytosol] + ATP [cytosol] + Ala-Leu [extracellular] => ADP [cytosol] + Phosphate [cytosol] + H+ [cytosol] + Ala-Leu [cytosol]
   Genes: 1122148_._5_._peg_._1148 or 1122148_._5_._peg_._1150 or 1122148_._5_._peg_._1149 or 1122148_._5_._peg_._1152

45. oligopeptide-transporting ATPase (rxn05537_c), EC 3.6.3.23
   H2O [cytosol] + ATP [cytosol] + gly-asp-L [extracellular] => ADP [cytosol] + Phosphate [cytosol] + H+ [cytosol] + gly-asp-L [cytosol]
   Genes: 1122148_._5_._peg_._1148 or 1122148_._5_._peg_._1150 or 1122148_._5_._peg_._1149 or 1122148_._5_._peg_._1152

46. cytochrome oxidase bd (menaquinol-8: 2 protons) (rxn10806_c)
   0.5 O2 [cytosol] + 2 H+ [cytosol] + Menaquinol 8 [cytosol] => H2O [cytosol] + 2 H+ [extracellular] + Menaquinone 8 [cytosol]
   Genes: (1122148_._5_._peg_._908 or 1122148_._5_._peg_._909 or 1122148_._5_._peg_._910) or 1122148_._5_._peg_._907

47. Hypoxanthine ion-coupled transport (rxn05201_c)
   H+ [extracellular] + HYXN [extracellular] <=> H+ [cytosol] + HYXN [cytosol]
   Genes: 1122148_._5_._peg_._1421 or 1122148_._5_._peg_._1422

48. Crotono-betaine ABC transport (rxn05192_c)
   H2O [cytosol] + ATP [cytosol] + crotonobetaine [extracellular] => ADP [cytosol] + Phosphate [cytosol] + H+ [cytosol] + crotonobetaine [cytosol]
   Genes: 1122148_._5_._peg_._211 and 1122148_._5_._peg_._212

49. Dipeptide transport via ABC system (gly-pro-L) (rxn05538_c), EC 3.A.1.5.-
   H2O [cytosol] + ATP [cytosol] + gly-pro-L [extracellular] => ADP [cytosol] + Phosphate [cytosol] + H+ [cytosol] + gly-pro-L [cytosol]
   Genes: 1122148_._5_._peg_._1148 or 1122148_._5_._peg_._1150 or 1122148_._5_._peg_._1149 or 1122148_._5_._peg_._1152

50. Gly-Leu ABC transporters (rxn12849_c), EC 3.A.1.5.-
   H2O [cytosol] + ATP [cytosol] + Gly-Leu [extracellular] => ADP [cytosol] + Phosphate [cytosol] + H+ [cytosol] + Gly-Leu [cytosol]
   Genes: 1122148_._5_._peg_._1148 or 1122148_._5_._peg_._1150 or 1122148_._5_._peg_._1149 or 1122148_._5_._peg_._1152

51. O2 transport via diffusion (rxn05468_c)
   O2 [extracellular] <=> O2 [cytosol]

52. Dipeptide transport via ABC system (gly-glu) (rxn05534_c)
   H2O [cytosol] + ATP [cytosol] + gly-glu-L [extracellular] => ADP [cytosol] + Phosphate [cytosol] + H+ [cytosol] + gly-glu-L [cytosol]
   Genes: 1122148_._5_._peg_._1148 or 1122148_._5_._peg_._1150 or 1122148_._5_._peg_._1149 or 1122148_._5_._peg_._1152

53. oligopeptide-transporting ATPase (rxn05540_c), EC 3.6.3.23, 3.A.1.5.-
   H2O [cytosol] + ATP [cytosol] + Ala-Gln [extracellular] => ADP [cytosol] + Phosphate [cytosol] + H+ [cytosol] + Ala-Gln [cytosol]
   Genes: 1122148_._5_._peg_._1148 or 1122148_._5_._peg_._1150 or 1122148_._5_._peg_._1149 or 1122148_._5_._peg_._1152

54. Uracil permease (rxn05197_c), EC 2.A.40.-.-
   H+ [extracellular] + Uracil [extracellular] <=> H+ [cytosol] + Uracil [cytosol]
   Genes: 1122148_._5_._peg_._1408 or 1122148_._5_._peg_._1588

55. Dipeptide transport via ABC system (met-ala) (rxn05536_c), EC 3.A.1.5.-
   H2O [cytosol] + ATP [cytosol] + met-L-ala-L [extracellular] => ADP [cytosol] + Phosphate [cytosol] + H+ [cytosol] + met-L-ala-L [cytosol]
   Genes: 1122148_._5_._peg_._1148 or 1122148_._5_._peg_._1150 or 1122148_._5_._peg_._1149 or 1122148_._5_._peg_._1152

56. Dipeptide transport via ABC system (gly-asn) (rxn05546_c), EC 3.A.1.5.-
   H2O [cytosol] + ATP [cytosol] + gly-asn-L [extracellular] => ADP [cytosol] + Phosphate [cytosol] + H+ [cytosol] + gly-asn-L [cytosol]
   Genes: 1122148_._5_._peg_._1148 or 1122148_._5_._peg_._1150 or 1122148_._5_._peg_._1149 or 1122148_._5_._peg_._1152

57. Potassium uptake (rxn05206_c), EC 1.A.1.-.-
   K+ [extracellular] <=> K+ [cytosol]
   Genes: 1122148_._5_._peg_._702

58. oligopeptide-transporting ATPase (rxn05543_c), EC 3.6.3.23, 3.A.1.5.-
   H2O [cytosol] + ATP [cytosol] + Ala-His [extracellular] => ADP [cytosol] + Phosphate [cytosol] + H+ [cytosol] + Ala-His [cytosol]
   Genes: 1122148_._5_._peg_._1148 or 1122148_._5_._peg_._1150 or 1122148_._5_._peg_._1149 or 1122148_._5_._peg_._1152

59. thiamine transport via ABC system (rxn05177_c), EC 7.6.2.p
   H2O [cytosol] + ATP [cytosol] + Thiamin [extracellular] => ADP [cytosol] + Phosphate [cytosol] + H+ [cytosol] + Thiamin [cytosol]
   Genes: 1122148_._5_._peg_._1403

60. CO2 transporter via diffusion (rxn05467_c)
   CO2 [extracellular] <=> CO2 [cytosol]

61. 4-Hydroxybenzoate transport via proton symport (rxn12549_c)
   H+ [extracellular] + 4-Hydroxybenzoate [extracellular] => H+ [cytosol] + 4-Hydroxybenzoate [cytosol]

62. Transport of thymidine, extracellular (rxn05200_c)
   H+ [extracellular] + Thymidine [extracellular] => H+ [cytosol] + Thymidine [cytosol]

63. Heme transport via ABC system (rxn05148_c)
   H2O [cytosol] + ATP [cytosol] + Heme [extracellular] => ADP [cytosol] + Phosphate [cytosol] + Heme [cytosol] + H+ [cytosol]

64. L-valine transport in via proton symport (rxn05669_c)
   H+ [extracellular] + L-Valine [extracellular] => H+ [cytosol] + L-Valine [cytosol]

65. Cobinamide transport via ABC system (rxn10449_c), EC 7.6.2.g
   H2O [cytosol] + ATP [cytosol] + Cobinamide [extracellular] => ADP [cytosol] + Phosphate [cytosol] + H+ [cytosol] + Cobinamide [cytosol]

66. Dephospho-CoA transporter (rxn13781_c)
   2 H+ [extracellular] + Dephospho-CoA [extracellular] => 2 H+ [cytosol] + Dephospho-CoA [cytosol]

67. Dinucleoside transport (dGTP) (rxn12648_c)
   dGTP [extracellular] => dGTP [cytosol]

68. NADP transporter (rxn13360_c)
   NADP [extracellular] => NADP [cytosol]

69. calcium transport in/out via proton antiporter (rxn05514_c), EC 2.A.19.-.-
   Ca2+ [extracellular] + H+ [cytosol] => Ca2+ [cytosol] + H+ [extracellular]

70. L-tryptophan transport in via proton symport (rxn05663_c), EC 2.A.3.1.-
   L-Tryptophan [extracellular] + H+ [extracellular] => L-Tryptophan [cytosol] + H+ [cytosol]

71. chorismate transport in/out via proton symport (rxn05519_c)
   H+ [extracellular] + Chorismate [extracellular] => H+ [cytosol] + Chorismate [cytosol]

72. chlorideion transport out via diffusion (rxn10473_c)
   Cl- [extracellular] => Cl- [cytosol]

73. folate transport via proton simport (rxn05255_c)
   H+ [extracellular] + Folate [extracellular] => H+ [cytosol] + Folate [cytosol]

74. Octadecanoate transport via proton symport (rxn10161_c)
   H+ [extracellular] + ocdca [extracellular] => H+ [cytosol] + ocdca [cytosol]

75. Dextrin transport in via proton symport (rxn05531_c)
   H+ [extracellular] + Dextrin [extracellular] => H+ [cytosol] + Dextrin [cytosol]

76. Transport of putrescine, extracellular (rxn05687_c)
   H+ [extracellular] + Putrescine [extracellular] => H+ [cytosol] + Putrescine [cytosol]

77. ARGt2 (rxn05303_c)
   L-Arginine [extracellular] + H+ [extracellular] => L-Arginine [cytosol] + H+ [cytosol]

78. sulfate transport in via proton symport (rxn05651_c), EC 2.A.53.-.-
   Sulfate [extracellular] + H+ [extracellular] => Sulfate [cytosol] + H+ [cytosol]

79. Branched chain amino acid:H+ symporter (Isoleucine) (rxn05244_c)
   H+ [extracellular] + L-Isoleucine [extracellular] => H+ [cytosol] + L-Isoleucine [cytosol]

80. spermidine transport via ABC system (rxn05175_c), EC 3.6.3.31
   H2O [cytosol] + ATP [cytosol] + Spermidine [extracellular] => ADP [cytosol] + Phosphate [cytosol] + H+ [cytosol] + Spermidine [cytosol]

81. Guanosine ion-coupled transport (rxn05204_c)
   H+ [extracellular] + Guanosine [extracellular] => H+ [cytosol] + Guanosine [cytosol]

82. cobalt transport in/out via permease (no H+) (rxn10474_c)
   Co2+ [extracellular] => Co2+ [cytosol]

83. CoA transporter (rxn10832_c)
   CoA [extracellular] => CoA [cytosol]

84. Copper transport via ABC system (rxn10481_c)
   H2O [cytosol] + ATP [cytosol] + Cu2+ [extracellular] => ADP [cytosol] + Phosphate [cytosol] + Cu2+ [cytosol] + H+ [cytosol]
   Genes: 1122148_._5_._peg_._130

85. Copper-transporting ATPase (rxn05528_c), EC 3.6.3.-, 3.6.3.4, 3.A.3.-.-
   H2O [cytosol] + ATP [cytosol] + Cu2+ [cytosol] => ADP [cytosol] + Phosphate [cytosol] + Cu2+ [extracellular] + H+ [cytosol]
   Genes: 1122148_._5_._peg_._130